One subsystem of Brevundimonas-naejangsanensis (paromita98/RECONSTRUCTION-OF-GENOME-SCALE-METABOLIC-MODEL), a genome-scale metabolic model of Brevundimonas naejangsanensis: 13 reactions.

1. 5alpha-pregnane-3,20-dione:NADP+ 5-oxidoreductase, EC 1.3.1.22, 1.3.1.4, 1.3.1.30
   H+ + NADPH + Progesterone => NADP + 5alpha-Pregnane-3,20-dione  (cytosol)

2. 3alpha-hydroxy-5alpha-pregnan-20-one:NADP+ 3-oxidoreductase(A-specific), EC 1.1.1.213
   H+ + NADPH + 5alpha-Pregnane-3,20-dione <=> NADP + 3-alpha-OH DHP  (cytosol)

3. Androsterone:NAD+ oxidoreductase, EC 1.1.1.213
   NAD + Androsterone <=> H+ + NADH + Androstanedione  (cytosol)

4. Androsterone:NADP+ oxidoreductase, EC 1.1.1.213
   NADP + Androsterone <=> H+ + NADPH + Androstanedione  (cytosol)

5. 5alpha-cholestan-3-one:NADP+ delta4-oxidoreductase, EC 1.3.1.22, 1.3.1.4, 1.3.1.30
   H+ + NADPH + Cholestenone => NADP + 5alpha-Cholestan-3-one  (cytosol)

6. 4,5alpha-dihydrocortisone:NADP+ delta4-oxidoreductase, EC 1.3.1.22, 1.3.1.4, 1.3.1.30
   H+ + NADPH + Cortisone => NADP + 4,5alpha-Dihydrocortisone  (cytosol)

7. 3alpha,7alpha-Dihydroxy-5beta-cholestane:NAD+ oxidoreductase (B-specific), EC 1.1.1.213
   NAD + 5beta-Cholestane-3alpha,7alpha-diol <=> H+ + NADH + 7alpha-Hydroxy-5beta-cholestan-3-one  (cytosol)

8. 3alpha,7alpha-Dihydroxy-5beta-cholestane:NADP+ oxidoreductase (B-specific), EC 1.1.1.213
   NADP + 5beta-Cholestane-3alpha,7alpha-diol <=> H+ + NADPH + 7alpha-Hydroxy-5beta-cholestan-3-one  (cytosol)

9. 3alpha,7alpha,12alpha-Trihydroxy-5beta-cholestane:NAD+ oxidoreductase (B-specific), EC 1.1.1.213
   NAD + 3alpha,7alpha,12alpha-Trihydroxycoprostane <=> H+ + NADH + 7alpha,12alpha-Dihydroxy-5beta-cholestan-3-one  (cytosol)

10. 3alpha,7alpha,12alpha-Trihydroxy-5beta-cholestane:NADP+ oxidoreductase (B-specific), EC 1.1.1.213
   NADP + 3alpha,7alpha,12alpha-Trihydroxycoprostane <=> H+ + NADPH + 7alpha,12alpha-Dihydroxy-5beta-cholestan-3-one  (cytosol)

11. 5alpha-Dihydrodeoxycorticosterone:NADP+ 5-oxidoreductase, EC 1.3.1.22, 1.3.1.4, 1.3.1.30
   H+ + NADPH + DOC => NADP + Allopregnane-21-ol-3,20-dione  (cytosol)

12. 3alpha,21-dihydroxy-5alpha-pregnan-20-one:NADP+ 3-oxidoreductase(A-specific), EC 1.1.1.213
   H+ + NADPH + Allopregnane-21-ol-3,20-dione <=> NADP + 5-alpha-THDOC  (cytosol)

13. 5alpha-pregnane-3alpha,20alpha-diol:NADP+ oxidoreductase(A-specific), EC 1.1.1.213
   H+ + NADPH + Allopregnan-20alpha-ol-3-one <=> NADP + Allopregnane-3alpha,20alpha-diol  (cytosol)

Subsystem: allopregnanolone biosynthesis